Glycine, serine, alanine, and threonine metabolism in Alistipes timonensis JC136 DSM 25383
Subsystem of EMBL GEMs Alistipes timonensis JC136 DSM 25383, a genome-scale metabolic model of Alistipes timonensis JC136 DSM 25383. It holds 3 reactions and 2 genes.
The model file names no subsystems; reactions are grouped by the subsystem or pathway that their identifiers have in BiGG, VMH, KEGG or MetaCyc, so a group may be only a fragment of its pathway.

reaction | equation | compartment | EC | gene rule | PMID
GLYATi: Glycine C acetyltransferase  irreversible | L-2-Amino-3-oxobutanoate + Coenzyme A => Acetyl-CoA + Glycine | cytosol | 2.3.1.37 | kbl [WP_010261753_1] | -
THRA2i: L-allo-Threonine Aldolase | L-Allo-threonine => Acetaldehyde + Glycine | cytosol | 4.1.2.5 | glyA [WP_010259748_1] | -
THRAi: Threonine aldolase | L-Threonine => Acetaldehyde + Glycine | cytosol | 4.1.2.5 | glyA [WP_010259748_1] | -

Genes: kbl, glyA